Organism: Homo sapiens

Associated metabolites
PC(20:4(5Z,8Z,11Z,14Z)-OH(19S)/14:0); PC(20:4(5Z,8Z,11Z,14Z)-OH(19S)/14:1(9Z)); PC(20:4(5Z,8Z,11Z,14Z)-OH(19S)/15:0); PC(20:4(5Z,8Z,11Z,14Z)-OH(19S)/16:0); PC(20:4(5Z,8Z,11Z,14Z)-OH(19S)/16:1(9Z)); PC(20:4(5Z,8Z,11Z,14Z)-OH(19S)/17:0); PC(20:4(5Z,8Z,11Z,14Z)-OH(19S)/18:0); PC(20:4(5Z,8Z,11Z,14Z)-OH(19S)/18:1(11Z)); PC(20:4(5Z,8Z,11Z,14Z)-OH(19S)/18:1(9Z)); PC(20:4(5Z,8Z,11Z,14Z)-OH(19S)/18:2(9Z,12Z)); PC(20:4(5Z,8Z,11Z,14Z)-OH(19S)/18:3(6Z,9Z,12Z)); PC(20:4(5Z,8Z,11Z,14Z)-OH(19S)/18:3(9Z,12Z,15Z)); PC(20:4(5Z,8Z,11Z,14Z)-OH(19S)/18:4(6Z,9Z,12Z,15Z)); PC(20:4(5Z,8Z,11Z,14Z)-OH(19S)/20:0); PC(20:4(5Z,8Z,11Z,14Z)-OH(19S)/20:1(11Z)); PC(20:4(5Z,8Z,11Z,14Z)-OH(19S)/20:2(11Z,14Z)); PC(20:4(5Z,8Z,11Z,14Z)-OH(19S)/20:3(5Z,8Z,11Z)); PC(20:4(5Z,8Z,11Z,14Z)-OH(19S)/20:3(8Z,11Z,14Z)); PC(20:4(5Z,8Z,11Z,14Z)-OH(19S)/20:4(5Z,8Z,11Z,14Z)); PC(20:4(5Z,8Z,11Z,14Z)-OH(19S)/20:4(8Z,11Z,14Z,17Z)); PC(20:4(5Z,8Z,11Z,14Z)-OH(19S)/20:5(5Z,8Z,11Z,14Z,17Z)); PC(20:4(5Z,8Z,11Z,14Z)-OH(19S)/22:0); PC(20:4(5Z,8Z,11Z,14Z)-OH(19S)/22:1(13Z)); PC(20:4(5Z,8Z,11Z,14Z)-OH(19S)/22:2(13Z,16Z)); PC(20:4(5Z,8Z,11Z,14Z)-OH(19S)/22:3(10Z,13Z,16Z)); PC(20:4(5Z,8Z,11Z,14Z)-OH(19S)/22:4(7Z,10Z,13Z,16Z)); PC(20:4(5Z,8Z,11Z,14Z)-OH(19S)/22:5(4Z,7Z,10Z,13Z,16Z)); PC(20:4(5Z,8Z,11Z,14Z)-OH(19S)/22:5(7Z,10Z,13Z,16Z,19Z)); PC(20:4(5Z,8Z,11Z,14Z)-OH(19S)/22:6(4Z,7Z,10Z,13Z,16Z,19Z)); PC(20:4(5Z,8Z,11Z,14Z)-OH(19S)/24:0); PC(20:4(5Z,8Z,11Z,14Z)-OH(19S)/24:1(15Z)); PC(20:4(5Z,8Z,11Z,14Z)-OH(19S)/2:0); PC(20:4(5Z,8Z,11Z,14Z)-OH(19S)/DiMe(11,3)); PC(20:4(5Z,8Z,11Z,14Z)-OH(19S)/DiMe(11,5)); PC(20:4(5Z,8Z,11Z,14Z)-OH(19S)/DiMe(13,5)); PC(20:4(5Z,8Z,11Z,14Z)-OH(19S)/DiMe(9,3)); PC(20:4(5Z,8Z,11Z,14Z)-OH(19S)/DiMe(9,5)); PC(20:4(5Z,8Z,11Z,14Z)-OH(19S)/P-16:0); PC(20:4(5Z,8Z,11Z,14Z)-OH(19S)/P-18:0); PC(20:4(5Z,8Z,11Z,14Z)-OH(19S)/P-18:1(11Z)); PC(20:4(5Z,8Z,11Z,14Z)-OH(19S)/P-18:1(9Z)); PC(20:4(5Z,8Z,11Z,14Z)-OH(20)/14:0); PC(20:4(5Z,8Z,11Z,14Z)-OH(20)/14:1(9Z)); PC(20:4(5Z,8Z,11Z,14Z)-OH(20)/15:0); PC(20:4(5Z,8Z,11Z,14Z)-OH(20)/16:0); PC(20:4(5Z,8Z,11Z,14Z)-OH(20)/16:1(9Z)); PC(20:4(5Z,8Z,11Z,14Z)-OH(20)/17:0); PC(20:4(5Z,8Z,11Z,14Z)-OH(20)/18:0); PC(20:4(5Z,8Z,11Z,14Z)-OH(20)/18:1(11Z)); PC(20:4(5Z,8Z,11Z,14Z)-OH(20)/18:1(9Z)); PC(20:4(5Z,8Z,11Z,14Z)-OH(20)/18:2(9Z,12Z)); PC(20:4(5Z,8Z,11Z,14Z)-OH(20)/18:3(6Z,9Z,12Z)); PC(20:4(5Z,8Z,11Z,14Z)-OH(20)/18:3(9Z,12Z,15Z)); PC(20:4(5Z,8Z,11Z,14Z)-OH(20)/18:4(6Z,9Z,12Z,15Z)); PC(20:4(5Z,8Z,11Z,14Z)-OH(20)/20:0); PC(20:4(5Z,8Z,11Z,14Z)-OH(20)/20:1(11Z)); PC(20:4(5Z,8Z,11Z,14Z)-OH(20)/20:2(11Z,14Z)); PC(20:4(5Z,8Z,11Z,14Z)-OH(20)/20:3(5Z,8Z,11Z)); PC(20:4(5Z,8Z,11Z,14Z)-OH(20)/20:3(8Z,11Z,14Z)); PC(20:4(5Z,8Z,11Z,14Z)-OH(20)/20:4(5Z,8Z,11Z,14Z)); PC(20:4(5Z,8Z,11Z,14Z)-OH(20)/20:4(8Z,11Z,14Z,17Z)); PC(20:4(5Z,8Z,11Z,14Z)-OH(20)/20:5(5Z,8Z,11Z,14Z,17Z)); PC(20:4(5Z,8Z,11Z,14Z)-OH(20)/22:0); PC(20:4(5Z,8Z,11Z,14Z)-OH(20)/22:1(13Z)); PC(20:4(5Z,8Z,11Z,14Z)-OH(20)/22:2(13Z,16Z)); PC(20:4(5Z,8Z,11Z,14Z)-OH(20)/22:3(10Z,13Z,16Z)); PC(20:4(5Z,8Z,11Z,14Z)-OH(20)/22:4(7Z,10Z,13Z,16Z)); PC(20:4(5Z,8Z,11Z,14Z)-OH(20)/22:5(4Z,7Z,10Z,13Z,16Z)); PC(20:4(5Z,8Z,11Z,14Z)-OH(20)/22:5(7Z,10Z,13Z,16Z,19Z)); PC(20:4(5Z,8Z,11Z,14Z)-OH(20)/22:6(4Z,7Z,10Z,13Z,16Z,19Z)); PC(20:4(5Z,8Z,11Z,14Z)-OH(20)/24:0); PC(20:4(5Z,8Z,11Z,14Z)-OH(20)/24:1(15Z)); PC(20:4(5Z,8Z,11Z,14Z)-OH(20)/2:0); PC(20:4(5Z,8Z,11Z,14Z)-OH(20)/DiMe(11,3)); PC(20:4(5Z,8Z,11Z,14Z)-OH(20)/DiMe(11,5)); PC(20:4(5Z,8Z,11Z,14Z)-OH(20)/DiMe(13,5)); PC(20:4(5Z,8Z,11Z,14Z)-OH(20)/DiMe(9,3)); PC(20:4(5Z,8Z,11Z,14Z)-OH(20)/DiMe(9,5)); PC(20:4(5Z,8Z,11Z,14Z)-OH(20)/P-16:0); PC(20:4(5Z,8Z,11Z,14Z)-OH(20)/P-18:0); PC(20:4(5Z,8Z,11Z,14Z)-OH(20)/P-18:1(11Z)); PC(20:4(5Z,8Z,11Z,14Z)-OH(20)/P-18:1(9Z)); PC(20:4(5Z,8Z,11Z,14Z)/18:1(12Z)-2OH(9,10)); PC(20:4(5Z,8Z,11Z,14Z)/18:1(12Z)-O(9S,10R)); PC(20:4(5Z,8Z,11Z,14Z)/18:1(9Z)-O(12,13)); PC(20:4(5Z,8Z,11Z,14Z)/18:2(10E,12Z)+=O(9)); PC(20:4(5Z,8Z,11Z,14Z)/18:2(9Z,11E)+=O(13)); PC(20:4(5Z,8Z,11Z,14Z)/18:3(10,12,15)-OH(9)); PC(20:4(5Z,8Z,11Z,14Z)/18:3(9,11,15)-OH(13)); PC(20:4(5Z,8Z,11Z,14Z)/20:3(5Z,11Z,14Z)-O(8,9)); PC(20:4(5Z,8Z,11Z,14Z)/20:3(5Z,8Z,11Z)-O(14R,15S)); PC(20:4(5Z,8Z,11Z,14Z)/20:3(5Z,8Z,14Z)-O(11S,12R)); PC(20:4(5Z,8Z,11Z,14Z)/20:3(6,8,11)-OH(5)); PC(20:4(5Z,8Z,11Z,14Z)/20:3(8Z,11Z,14Z)-2OH(5,6)); PC(20:4(5Z,8Z,11Z,14Z)/20:3(8Z,11Z,14Z)-O(5,6)); PC(20:4(5Z,8Z,11Z,14Z)/20:4(5E,8Z,12Z,14Z)-OH(11R)); PC(20:4(5Z,8Z,11Z,14Z)/20:4(5Z,7E,11Z,14Z)-OH(9)); PC(20:4(5Z,8Z,11Z,14Z)/20:4(5Z,8Z,10E,14Z)-OH(12S)); PC(20:4(5Z,8Z,11Z,14Z)/20:4(5Z,8Z,11Z,13E)+=O(15)); PC(20:4(5Z,8Z,11Z,14Z)/20:4(5Z,8Z,11Z,13E)-OH(15S)); PC(20:4(5Z,8Z,11Z,14Z)/20:4(5Z,8Z,11Z,14Z)-OH(16R)); PC(20:4(5Z,8Z,11Z,14Z)/20:4(5Z,8Z,11Z,14Z)-OH(17)); PC(20:4(5Z,8Z,11Z,14Z)/20:4(5Z,8Z,11Z,14Z)-OH(18R)); PC(20:4(5Z,8Z,11Z,14Z)/20:4(5Z,8Z,11Z,14Z)-OH(19S)); PC(20:4(5Z,8Z,11Z,14Z)/20:4(5Z,8Z,11Z,14Z)-OH(20)); PC(20:4(5Z,8Z,11Z,14Z)/20:4(6E,8Z,11Z,13E)-2OH(5S,15S)); PC(20:4(5Z,8Z,11Z,14Z)/20:4(6E,8Z,11Z,14Z)+=O(5)); PC(20:4(5Z,8Z,11Z,14Z)/20:4(6E,8Z,11Z,14Z)-OH(5S)); PC(20:4(5Z,8Z,11Z,14Z)/20:4(6Z,8E,10E,14Z)-2OH(5S,12R)); PC(20:4(5Z,8Z,11Z,14Z)/20:4(7E,9E,11Z,13E)-3OH(5S,6R,15S)); PC(20:4(5Z,8Z,11Z,14Z)/20:4(8Z,11Z,14Z,17Z)-2OH(5S,6R)); PC(20:4(5Z,8Z,11Z,14Z)/20:5(5Z,8Z,10E,14Z,17Z)-OH(12)); PC(20:4(5Z,8Z,11Z,14Z)/20:5(5Z,8Z,11Z,14Z,16E)-OH(18)); PC(20:4(5Z,8Z,11Z,14Z)/20:5(5Z,8Z,11Z,14Z,16E)-OH(18R)); PC(20:4(5Z,8Z,11Z,14Z)/20:5(6E,8Z,11Z,14Z,17Z)-OH(5)); PC(20:4(5Z,8Z,11Z,14Z)/20:5(7Z,9Z,11E,13E,17Z)-3OH(5,6,15)); PC(20:4(5Z,8Z,11Z,14Z)/22:5(4Z,7Z,10Z,13Z,19Z)-O(16,17)); PC(20:4(5Z,8Z,11Z,14Z)/22:6(4Z,7Z,10Z,12E,16Z,19Z)-OH(14)); PC(20:4(5Z,8Z,11Z,14Z)/22:6(4Z,7Z,10Z,13E,15E,19Z)-OH(17)); PC(20:4(5Z,8Z,11Z,14Z)/22:6(4Z,7Z,11E,13Z,15E,19Z)-2OH(10S,17)); PC(20:4(5Z,8Z,11Z,14Z)/22:6(4Z,8Z,10Z,13Z,16Z,19Z)-OH(7)); PC(20:4(5Z,8Z,11Z,14Z)/22:6(5Z,7Z,10Z,13Z,16Z,19Z)-OH(4)); PC(20:4(5Z,8Z,11Z,14Z)/22:6(5Z,8E,10Z,13Z,15E,19Z)-2OH(7S, 17S)); PC(20:4(5Z,8Z,11Z,14Z)/5-iso PGF2VI); PC(20:4(5Z,8Z,11Z,14Z)/6 keto-PGF1alpha); PC(20:4(5Z,8Z,11Z,14Z)/LTE4); PC(20:4(5Z,8Z,11Z,14Z)/PGD1); PC(20:4(5Z,8Z,11Z,14Z)/PGD2); PC(20:4(5Z,8Z,11Z,14Z)/PGE1); PC(20:4(5Z,8Z,11Z,14Z)/PGE2); PC(20:4(5Z,8Z,11Z,14Z)/PGF1alpha); PC(20:4(5Z,8Z,11Z,14Z)/PGF2alpha); PC(20:4(5Z,8Z,11Z,14Z)/PGJ2); PC(20:4(5Z,8Z,11Z,14Z)/TXB2); PC(20:4(6E,8Z,11Z,13E)-2OH(5S,15S)/14:0); PC(20:4(6E,8Z,11Z,13E)-2OH(5S,15S)/14:1(9Z)); PC(20:4(6E,8Z,11Z,13E)-2OH(5S,15S)/15:0); PC(20:4(6E,8Z,11Z,13E)-2OH(5S,15S)/16:0); PC(20:4(6E,8Z,11Z,13E)-2OH(5S,15S)/16:1(9Z)); PC(20:4(6E,8Z,11Z,13E)-2OH(5S,15S)/17:0); PC(20:4(6E,8Z,11Z,13E)-2OH(5S,15S)/18:0); PC(20:4(6E,8Z,11Z,13E)-2OH(5S,15S)/18:1(11Z)); PC(20:4(6E,8Z,11Z,13E)-2OH(5S,15S)/18:1(9Z)); PC(20:4(6E,8Z,11Z,13E)-2OH(5S,15S)/18:2(9Z,12Z)); PC(20:4(6E,8Z,11Z,13E)-2OH(5S,15S)/18:3(6Z,9Z,12Z)); PC(20:4(6E,8Z,11Z,13E)-2OH(5S,15S)/18:3(9Z,12Z,15Z)); PC(20:4(6E,8Z,11Z,13E)-2OH(5S,15S)/18:4(6Z,9Z,12Z,15Z)); PC(20:4(6E,8Z,11Z,13E)-2OH(5S,15S)/20:0); PC(20:4(6E,8Z,11Z,13E)-2OH(5S,15S)/20:1(11Z)); PC(20:4(6E,8Z,11Z,13E)-2OH(5S,15S)/20:2(11Z,14Z)); PC(20:4(6E,8Z,11Z,13E)-2OH(5S,15S)/20:3(5Z,8Z,11Z)); PC(20:4(6E,8Z,11Z,13E)-2OH(5S,15S)/20:3(8Z,11Z,14Z)); PC(20:4(6E,8Z,11Z,13E)-2OH(5S,15S)/20:4(5Z,8Z,11Z,14Z)); PC(20:4(6E,8Z,11Z,13E)-2OH(5S,15S)/20:4(8Z,11Z,14Z,17Z)); PC(20:4(6E,8Z,11Z,13E)-2OH(5S,15S)/20:5(5Z,8Z,11Z,14Z,17Z)); PC(20:4(6E,8Z,11Z,13E)-2OH(5S,15S)/22:0); PC(20:4(6E,8Z,11Z,13E)-2OH(5S,15S)/22:1(13Z)); PC(20:4(6E,8Z,11Z,13E)-2OH(5S,15S)/22:2(13Z,16Z)); PC(20:4(6E,8Z,11Z,13E)-2OH(5S,15S)/22:3(10Z,13Z,16Z)); PC(20:4(6E,8Z,11Z,13E)-2OH(5S,15S)/22:4(7Z,10Z,13Z,16Z)); PC(20:4(6E,8Z,11Z,13E)-2OH(5S,15S)/22:5(4Z,7Z,10Z,13Z,16Z)); PC(20:4(6E,8Z,11Z,13E)-2OH(5S,15S)/22:5(7Z,10Z,13Z,16Z,19Z)); PC(20:4(6E,8Z,11Z,13E)-2OH(5S,15S)/22:6(4Z,7Z,10Z,13Z,16Z,19Z)); PC(20:4(6E,8Z,11Z,13E)-2OH(5S,15S)/24:0); PC(20:4(6E,8Z,11Z,13E)-2OH(5S,15S)/24:1(15Z)); PC(20:4(6E,8Z,11Z,13E)-2OH(5S,15S)/2:0); PC(20:4(6E,8Z,11Z,13E)-2OH(5S,15S)/DiMe(11,3)); PC(20:4(6E,8Z,11Z,13E)-2OH(5S,15S)/DiMe(11,5)); PC(20:4(6E,8Z,11Z,13E)-2OH(5S,15S)/DiMe(13,5)); PC(20:4(6E,8Z,11Z,13E)-2OH(5S,15S)/DiMe(9,3)); PC(20:4(6E,8Z,11Z,13E)-2OH(5S,15S)/DiMe(9,5)); PC(20:4(6E,8Z,11Z,13E)-2OH(5S,15S)/P-16:0); PC(20:4(6E,8Z,11Z,13E)-2OH(5S,15S)/P-18:0); PC(20:4(6E,8Z,11Z,13E)-2OH(5S,15S)/P-18:1(11Z)); PC(20:4(6E,8Z,11Z,13E)-2OH(5S,15S)/P-18:1(9Z)); PC(20:4(6E,8Z,11Z,14Z)+=O(5)/14:0); PC(20:4(6E,8Z,11Z,14Z)+=O(5)/14:1(9Z)); PC(20:4(6E,8Z,11Z,14Z)+=O(5)/15:0); PC(20:4(6E,8Z,11Z,14Z)+=O(5)/16:0); PC(20:4(6E,8Z,11Z,14Z)+=O(5)/16:1(9Z)); PC(20:4(6E,8Z,11Z,14Z)+=O(5)/17:0); PC(20:4(6E,8Z,11Z,14Z)+=O(5)/18:0); PC(20:4(6E,8Z,11Z,14Z)+=O(5)/18:1(11Z)); PC(20:4(6E,8Z,11Z,14Z)+=O(5)/18:1(9Z)); PC(20:4(6E,8Z,11Z,14Z)+=O(5)/18:2(9Z,12Z)); PC(20:4(6E,8Z,11Z,14Z)+=O(5)/18:3(6Z,9Z,12Z)); PC(20:4(6E,8Z,11Z,14Z)+=O(5)/18:3(9Z,12Z,15Z)); PC(20:4(6E,8Z,11Z,14Z)+=O(5)/18:4(6Z,9Z,12Z,15Z)); PC(20:4(6E,8Z,11Z,14Z)+=O(5)/20:0); PC(20:4(6E,8Z,11Z,14Z)+=O(5)/20:1(11Z)); PC(20:4(6E,8Z,11Z,14Z)+=O(5)/20:2(11Z,14Z)); PC(20:4(6E,8Z,11Z,14Z)+=O(5)/20:3(5Z,8Z,11Z)); PC(20:4(6E,8Z,11Z,14Z)+=O(5)/20:3(8Z,11Z,14Z)); PC(20:4(6E,8Z,11Z,14Z)+=O(5)/20:4(5Z,8Z,11Z,14Z)); PC(20:4(6E,8Z,11Z,14Z)+=O(5)/20:4(8Z,11Z,14Z,17Z)); PC(20:4(6E,8Z,11Z,14Z)+=O(5)/20:5(5Z,8Z,11Z,14Z,17Z)); PC(20:4(6E,8Z,11Z,14Z)+=O(5)/22:0); PC(20:4(6E,8Z,11Z,14Z)+=O(5)/22:1(13Z)); PC(20:4(6E,8Z,11Z,14Z)+=O(5)/22:2(13Z,16Z)); PC(20:4(6E,8Z,11Z,14Z)+=O(5)/22:3(10Z,13Z,16Z)); PC(20:4(6E,8Z,11Z,14Z)+=O(5)/22:4(7Z,10Z,13Z,16Z)); PC(20:4(6E,8Z,11Z,14Z)+=O(5)/22:5(4Z,7Z,10Z,13Z,16Z)); PC(20:4(6E,8Z,11Z,14Z)+=O(5)/22:5(7Z,10Z,13Z,16Z,19Z)); PC(20:4(6E,8Z,11Z,14Z)+=O(5)/22:6(4Z,7Z,10Z,13Z,16Z,19Z)); PC(20:4(6E,8Z,11Z,14Z)+=O(5)/24:0); PC(20:4(6E,8Z,11Z,14Z)+=O(5)/24:1(15Z)); PC(20:4(6E,8Z,11Z,14Z)+=O(5)/2:0); PC(20:4(6E,8Z,11Z,14Z)+=O(5)/DiMe(11,3)); PC(20:4(6E,8Z,11Z,14Z)+=O(5)/DiMe(11,5)); PC(20:4(6E,8Z,11Z,14Z)+=O(5)/DiMe(13,5)); PC(20:4(6E,8Z,11Z,14Z)+=O(5)/DiMe(9,3)); PC(20:4(6E,8Z,11Z,14Z)+=O(5)/DiMe(9,5)); PC(20:4(6E,8Z,11Z,14Z)+=O(5)/P-16:0); PC(20:4(6E,8Z,11Z,14Z)+=O(5)/P-18:0); PC(20:4(6E,8Z,11Z,14Z)+=O(5)/P-18:1(11Z)); PC(20:4(6E,8Z,11Z,14Z)+=O(5)/P-18:1(9Z)); PC(20:4(6E,8Z,11Z,14Z)-OH(5S)/14:0); PC(20:4(6E,8Z,11Z,14Z)-OH(5S)/14:1(9Z)); PC(20:4(6E,8Z,11Z,14Z)-OH(5S)/15:0); PC(20:4(6E,8Z,11Z,14Z)-OH(5S)/16:0); PC(20:4(6E,8Z,11Z,14Z)-OH(5S)/16:1(9Z)); PC(20:4(6E,8Z,11Z,14Z)-OH(5S)/17:0); PC(20:4(6E,8Z,11Z,14Z)-OH(5S)/18:0); PC(20:4(6E,8Z,11Z,14Z)-OH(5S)/18:1(11Z)); PC(20:4(6E,8Z,11Z,14Z)-OH(5S)/18:1(9Z)); PC(20:4(6E,8Z,11Z,14Z)-OH(5S)/18:2(9Z,12Z)); PC(20:4(6E,8Z,11Z,14Z)-OH(5S)/18:3(6Z,9Z,12Z)); PC(20:4(6E,8Z,11Z,14Z)-OH(5S)/18:3(9Z,12Z,15Z)); PC(20:4(6E,8Z,11Z,14Z)-OH(5S)/18:4(6Z,9Z,12Z,15Z)); PC(20:4(6E,8Z,11Z,14Z)-OH(5S)/20:0); PC(20:4(6E,8Z,11Z,14Z)-OH(5S)/20:1(11Z)); PC(20:4(6E,8Z,11Z,14Z)-OH(5S)/20:2(11Z,14Z)); PC(20:4(6E,8Z,11Z,14Z)-OH(5S)/20:3(5Z,8Z,11Z)); PC(20:4(6E,8Z,11Z,14Z)-OH(5S)/20:3(8Z,11Z,14Z)); PC(20:4(6E,8Z,11Z,14Z)-OH(5S)/20:4(5Z,8Z,11Z,14Z)); PC(20:4(6E,8Z,11Z,14Z)-OH(5S)/20:4(8Z,11Z,14Z,17Z)); PC(20:4(6E,8Z,11Z,14Z)-OH(5S)/20:5(5Z,8Z,11Z,14Z,17Z)); PC(20:4(6E,8Z,11Z,14Z)-OH(5S)/22:0); PC(20:4(6E,8Z,11Z,14Z)-OH(5S)/22:1(13Z)); PC(20:4(6E,8Z,11Z,14Z)-OH(5S)/22:2(13Z,16Z)); PC(20:4(6E,8Z,11Z,14Z)-OH(5S)/22:3(10Z,13Z,16Z)); PC(20:4(6E,8Z,11Z,14Z)-OH(5S)/22:4(7Z,10Z,13Z,16Z)); PC(20:4(6E,8Z,11Z,14Z)-OH(5S)/22:5(4Z,7Z,10Z,13Z,16Z)); PC(20:4(6E,8Z,11Z,14Z)-OH(5S)/22:5(7Z,10Z,13Z,16Z,19Z)); PC(20:4(6E,8Z,11Z,14Z)-OH(5S)/22:6(4Z,7Z,10Z,13Z,16Z,19Z)); PC(20:4(6E,8Z,11Z,14Z)-OH(5S)/24:0); PC(20:4(6E,8Z,11Z,14Z)-OH(5S)/24:1(15Z)); PC(20:4(6E,8Z,11Z,14Z)-OH(5S)/2:0); PC(20:4(6E,8Z,11Z,14Z)-OH(5S)/DiMe(11,3)); PC(20:4(6E,8Z,11Z,14Z)-OH(5S)/DiMe(11,5)); PC(20:4(6E,8Z,11Z,14Z)-OH(5S)/DiMe(13,5)); PC(20:4(6E,8Z,11Z,14Z)-OH(5S)/DiMe(9,3)); PC(20:4(6E,8Z,11Z,14Z)-OH(5S)/DiMe(9,5)); PC(20:4(6E,8Z,11Z,14Z)-OH(5S)/P-16:0); PC(20:4(6E,8Z,11Z,14Z)-OH(5S)/P-18:0); PC(20:4(6E,8Z,11Z,14Z)-OH(5S)/P-18:1(11Z)); PC(20:4(6E,8Z,11Z,14Z)-OH(5S)/P-18:1(9Z)); PC(20:4(6Z,8E,10E,14Z)-2OH(5S,12R)/14:0); PC(20:4(6Z,8E,10E,14Z)-2OH(5S,12R)/14:1(9Z)); PC(20:4(6Z,8E,10E,14Z)-2OH(5S,12R)/15:0); PC(20:4(6Z,8E,10E,14Z)-2OH(5S,12R)/16:0); PC(20:4(6Z,8E,10E,14Z)-2OH(5S,12R)/16:1(9Z)); PC(20:4(6Z,8E,10E,14Z)-2OH(5S,12R)/17:0); PC(20:4(6Z,8E,10E,14Z)-2OH(5S,12R)/18:0); PC(20:4(6Z,8E,10E,14Z)-2OH(5S,12R)/18:1(11Z)); PC(20:4(6Z,8E,10E,14Z)-2OH(5S,12R)/18:1(9Z)); PC(20:4(6Z,8E,10E,14Z)-2OH(5S,12R)/18:2(9Z,12Z)); PC(20:4(6Z,8E,10E,14Z)-2OH(5S,12R)/18:3(6Z,9Z,12Z)); PC(20:4(6Z,8E,10E,14Z)-2OH(5S,12R)/18:3(9Z,12Z,15Z)); PC(20:4(6Z,8E,10E,14Z)-2OH(5S,12R)/18:4(6Z,9Z,12Z,15Z)); PC(20:4(6Z,8E,10E,14Z)-2OH(5S,12R)/20:0); PC(20:4(6Z,8E,10E,14Z)-2OH(5S,12R)/20:1(11Z)); PC(20:4(6Z,8E,10E,14Z)-2OH(5S,12R)/20:2(11Z,14Z)); PC(20:4(6Z,8E,10E,14Z)-2OH(5S,12R)/20:3(5Z,8Z,11Z)); PC(20:4(6Z,8E,10E,14Z)-2OH(5S,12R)/20:3(8Z,11Z,14Z)); PC(20:4(6Z,8E,10E,14Z)-2OH(5S,12R)/20:4(5Z,8Z,11Z,14Z)); PC(20:4(6Z,8E,10E,14Z)-2OH(5S,12R)/20:4(8Z,11Z,14Z,17Z)); PC(20:4(6Z,8E,10E,14Z)-2OH(5S,12R)/20:5(5Z,8Z,11Z,14Z,17Z)); PC(20:4(6Z,8E,10E,14Z)-2OH(5S,12R)/22:0); PC(20:4(6Z,8E,10E,14Z)-2OH(5S,12R)/22:1(13Z)); PC(20:4(6Z,8E,10E,14Z)-2OH(5S,12R)/22:2(13Z,16Z)); PC(20:4(6Z,8E,10E,14Z)-2OH(5S,12R)/22:3(10Z,13Z,16Z)); PC(20:4(6Z,8E,10E,14Z)-2OH(5S,12R)/22:4(7Z,10Z,13Z,16Z)); PC(20:4(6Z,8E,10E,14Z)-2OH(5S,12R)/22:5(4Z,7Z,10Z,13Z,16Z)); PC(20:4(6Z,8E,10E,14Z)-2OH(5S,12R)/22:5(7Z,10Z,13Z,16Z,19Z)); PC(20:4(6Z,8E,10E,14Z)-2OH(5S,12R)/22:6(4Z,7Z,10Z,13Z,16Z,19Z)); PC(20:4(6Z,8E,10E,14Z)-2OH(5S,12R)/24:0); PC(20:4(6Z,8E,10E,14Z)-2OH(5S,12R)/24:1(15Z)); PC(20:4(6Z,8E,10E,14Z)-2OH(5S,12R)/2:0); PC(20:4(6Z,8E,10E,14Z)-2OH(5S,12R)/DiMe(11,3)); PC(20:4(6Z,8E,10E,14Z)-2OH(5S,12R)/DiMe(11,5)); PC(20:4(6Z,8E,10E,14Z)-2OH(5S,12R)/DiMe(13,5)); PC(20:4(6Z,8E,10E,14Z)-2OH(5S,12R)/DiMe(9,3)); PC(20:4(6Z,8E,10E,14Z)-2OH(5S,12R)/DiMe(9,5)); PC(20:4(6Z,8E,10E,14Z)-2OH(5S,12R)/P-16:0); PC(20:4(6Z,8E,10E,14Z)-2OH(5S,12R)/P-18:0); PC(20:4(6Z,8E,10E,14Z)-2OH(5S,12R)/P-18:1(11Z)); PC(20:4(6Z,8E,10E,14Z)-2OH(5S,12R)/P-18:1(9Z)); PC(20:4(7E,9E,11Z,13E)-3OH(5S,6R,15S)/14:0); PC(20:4(7E,9E,11Z,13E)-3OH(5S,6R,15S)/14:1(9Z)); PC(20:4(7E,9E,11Z,13E)-3OH(5S,6R,15S)/15:0); PC(20:4(7E,9E,11Z,13E)-3OH(5S,6R,15S)/16:0); PC(20:4(7E,9E,11Z,13E)-3OH(5S,6R,15S)/16:1(9Z)); PC(20:4(7E,9E,11Z,13E)-3OH(5S,6R,15S)/17:0); PC(20:4(7E,9E,11Z,13E)-3OH(5S,6R,15S)/18:0); PC(20:4(7E,9E,11Z,13E)-3OH(5S,6R,15S)/18:1(11Z)); PC(20:4(7E,9E,11Z,13E)-3OH(5S,6R,15S)/18:1(9Z)); PC(20:4(7E,9E,11Z,13E)-3OH(5S,6R,15S)/18:2(9Z,12Z)); PC(20:4(7E,9E,11Z,13E)-3OH(5S,6R,15S)/18:3(6Z,9Z,12Z)); PC(20:4(7E,9E,11Z,13E)-3OH(5S,6R,15S)/18:3(9Z,12Z,15Z)); PC(20:4(7E,9E,11Z,13E)-3OH(5S,6R,15S)/18:4(6Z,9Z,12Z,15Z)); PC(20:4(7E,9E,11Z,13E)-3OH(5S,6R,15S)/20:0); PC(20:4(7E,9E,11Z,13E)-3OH(5S,6R,15S)/20:1(11Z)); PC(20:4(7E,9E,11Z,13E)-3OH(5S,6R,15S)/20:2(11Z,14Z)); PC(20:4(7E,9E,11Z,13E)-3OH(5S,6R,15S)/20:3(5Z,8Z,11Z)); PC(20:4(7E,9E,11Z,13E)-3OH(5S,6R,15S)/20:3(8Z,11Z,14Z)); PC(20:4(7E,9E,11Z,13E)-3OH(5S,6R,15S)/20:4(5Z,8Z,11Z,14Z)); PC(20:4(7E,9E,11Z,13E)-3OH(5S,6R,15S)/20:4(8Z,11Z,14Z,17Z)); PC(20:4(7E,9E,11Z,13E)-3OH(5S,6R,15S)/20:5(5Z,8Z,11Z,14Z,17Z)); PC(20:4(7E,9E,11Z,13E)-3OH(5S,6R,15S)/22:0); PC(20:4(7E,9E,11Z,13E)-3OH(5S,6R,15S)/22:1(13Z)); PC(20:4(7E,9E,11Z,13E)-3OH(5S,6R,15S)/22:2(13Z,16Z)); PC(20:4(7E,9E,11Z,13E)-3OH(5S,6R,15S)/22:3(10Z,13Z,16Z)); PC(20:4(7E,9E,11Z,13E)-3OH(5S,6R,15S)/22:4(7Z,10Z,13Z,16Z)); PC(20:4(7E,9E,11Z,13E)-3OH(5S,6R,15S)/22:5(4Z,7Z,10Z,13Z,16Z)); PC(20:4(7E,9E,11Z,13E)-3OH(5S,6R,15S)/22:5(7Z,10Z,13Z,16Z,19Z)); PC(20:4(7E,9E,11Z,13E)-3OH(5S,6R,15S)/22:6(4Z,7Z,10Z,13Z,16Z,19Z)); PC(20:4(7E,9E,11Z,13E)-3OH(5S,6R,15S)/24:0); PC(20:4(7E,9E,11Z,13E)-3OH(5S,6R,15S)/24:1(15Z)); PC(20:4(7E,9E,11Z,13E)-3OH(5S,6R,15S)/2:0); PC(20:4(7E,9E,11Z,13E)-3OH(5S,6R,15S)/DiMe(11,3)); PC(20:4(7E,9E,11Z,13E)-3OH(5S,6R,15S)/DiMe(11,5)); PC(20:4(7E,9E,11Z,13E)-3OH(5S,6R,15S)/DiMe(13,5)); PC(20:4(7E,9E,11Z,13E)-3OH(5S,6R,15S)/DiMe(9,3)); PC(20:4(7E,9E,11Z,13E)-3OH(5S,6R,15S)/DiMe(9,5)); PC(20:4(7E,9E,11Z,13E)-3OH(5S,6R,15S)/P-16:0); PC(20:4(7E,9E,11Z,13E)-3OH(5S,6R,15S)/P-18:0); PC(20:4(7E,9E,11Z,13E)-3OH(5S,6R,15S)/P-18:1(11Z)); PC(20:4(7E,9E,11Z,13E)-3OH(5S,6R,15S)/P-18:1(9Z)); PC(20:4(8Z,11Z,14Z,17Z)-2OH(5S,6R)/14:0); PC(20:4(8Z,11Z,14Z,17Z)-2OH(5S,6R)/14:1(9Z)); PC(20:4(8Z,11Z,14Z,17Z)-2OH(5S,6R)/15:0); PC(20:4(8Z,11Z,14Z,17Z)-2OH(5S,6R)/16:0); PC(20:4(8Z,11Z,14Z,17Z)-2OH(5S,6R)/16:1(9Z)); PC(20:4(8Z,11Z,14Z,17Z)-2OH(5S,6R)/17:0); PC(20:4(8Z,11Z,14Z,17Z)-2OH(5S,6R)/18:0); PC(20:4(8Z,11Z,14Z,17Z)-2OH(5S,6R)/18:1(11Z)); PC(20:4(8Z,11Z,14Z,17Z)-2OH(5S,6R)/18:1(9Z)); PC(20:4(8Z,11Z,14Z,17Z)-2OH(5S,6R)/18:2(9Z,12Z)); PC(20:4(8Z,11Z,14Z,17Z)-2OH(5S,6R)/18:3(6Z,9Z,12Z)); PC(20:4(8Z,11Z,14Z,17Z)-2OH(5S,6R)/18:3(9Z,12Z,15Z)); PC(20:4(8Z,11Z,14Z,17Z)-2OH(5S,6R)/18:4(6Z,9Z,12Z,15Z)); PC(20:4(8Z,11Z,14Z,17Z)-2OH(5S,6R)/20:0); PC(20:4(8Z,11Z,14Z,17Z)-2OH(5S,6R)/20:1(11Z)); PC(20:4(8Z,11Z,14Z,17Z)-2OH(5S,6R)/20:2(11Z,14Z)); PC(20:4(8Z,11Z,14Z,17Z)-2OH(5S,6R)/20:3(5Z,8Z,11Z)); PC(20:4(8Z,11Z,14Z,17Z)-2OH(5S,6R)/20:3(8Z,11Z,14Z)); PC(20:4(8Z,11Z,14Z,17Z)-2OH(5S,6R)/20:4(5Z,8Z,11Z,14Z)); PC(20:4(8Z,11Z,14Z,17Z)-2OH(5S,6R)/20:4(8Z,11Z,14Z,17Z)); PC(20:4(8Z,11Z,14Z,17Z)-2OH(5S,6R)/20:5(5Z,8Z,11Z,14Z,17Z)); PC(20:4(8Z,11Z,14Z,17Z)-2OH(5S,6R)/22:0); PC(20:4(8Z,11Z,14Z,17Z)-2OH(5S,6R)/22:1(13Z)); PC(20:4(8Z,11Z,14Z,17Z)-2OH(5S,6R)/22:2(13Z,16Z)); PC(20:4(8Z,11Z,14Z,17Z)-2OH(5S,6R)/22:3(10Z,13Z,16Z)); PC(20:4(8Z,11Z,14Z,17Z)-2OH(5S,6R)/22:4(7Z,10Z,13Z,16Z)); PC(20:4(8Z,11Z,14Z,17Z)-2OH(5S,6R)/22:5(4Z,7Z,10Z,13Z,16Z)); PC(20:4(8Z,11Z,14Z,17Z)-2OH(5S,6R)/22:5(7Z,10Z,13Z,16Z,19Z)); PC(20:4(8Z,11Z,14Z,17Z)-2OH(5S,6R)/22:6(4Z,7Z,10Z,13Z,16Z,19Z)); PC(20:4(8Z,11Z,14Z,17Z)-2OH(5S,6R)/24:0); PC(20:4(8Z,11Z,14Z,17Z)-2OH(5S,6R)/24:1(15Z)); PC(20:4(8Z,11Z,14Z,17Z)-2OH(5S,6R)/2:0); PC(20:4(8Z,11Z,14Z,17Z)-2OH(5S,6R)/DiMe(11,3)); PC(20:4(8Z,11Z,14Z,17Z)-2OH(5S,6R)/DiMe(11,5)); PC(20:4(8Z,11Z,14Z,17Z)-2OH(5S,6R)/DiMe(13,5)); PC(20:4(8Z,11Z,14Z,17Z)-2OH(5S,6R)/DiMe(9,3)); PC(20:4(8Z,11Z,14Z,17Z)-2OH(5S,6R)/DiMe(9,5)); PC(20:4(8Z,11Z,14Z,17Z)-2OH(5S,6R)/P-16:0); PC(20:4(8Z,11Z,14Z,17Z)-2OH(5S,6R)/P-18:0); PC(20:4(8Z,11Z,14Z,17Z)-2OH(5S,6R)/P-18:1(11Z)); PC(20:4(8Z,11Z,14Z,17Z)-2OH(5S,6R)/P-18:1(9Z)); PC(20:4(8Z,11Z,14Z,17Z)/18:1(12Z)-2OH(9,10)); PC(20:4(8Z,11Z,14Z,17Z)/18:1(12Z)-O(9S,10R)); PC(20:4(8Z,11Z,14Z,17Z)/18:1(9Z)-O(12,13)); PC(20:4(8Z,11Z,14Z,17Z)/18:2(10E,12Z)+=O(9)); PC(20:4(8Z,11Z,14Z,17Z)/18:2(9Z,11E)+=O(13)); PC(20:4(8Z,11Z,14Z,17Z)/18:3(10,12,15)-OH(9)); PC(20:4(8Z,11Z,14Z,17Z)/18:3(9,11,15)-OH(13)); PC(20:4(8Z,11Z,14Z,17Z)/20:3(5Z,11Z,14Z)-O(8,9)); PC(20:4(8Z,11Z,14Z,17Z)/20:3(5Z,8Z,11Z)-O(14R,15S)); PC(20:4(8Z,11Z,14Z,17Z)/20:3(5Z,8Z,14Z)-O(11S,12R)); PC(20:4(8Z,11Z,14Z,17Z)/20:3(6,8,11)-OH(5)); PC(20:4(8Z,11Z,14Z,17Z)/20:3(8Z,11Z,14Z)-2OH(5,6)); PC(20:4(8Z,11Z,14Z,17Z)/20:3(8Z,11Z,14Z)-O(5,6)); PC(20:4(8Z,11Z,14Z,17Z)/20:4(5E,8Z,12Z,14Z)-OH(11R)); PC(20:4(8Z,11Z,14Z,17Z)/20:4(5Z,7E,11Z,14Z)-OH(9)); PC(20:4(8Z,11Z,14Z,17Z)/20:4(5Z,8Z,10E,14Z)-OH(12S)); PC(20:4(8Z,11Z,14Z,17Z)/20:4(5Z,8Z,11Z,13E)+=O(15)); PC(20:4(8Z,11Z,14Z,17Z)/20:4(5Z,8Z,11Z,13E)-OH(15S)); PC(20:4(8Z,11Z,14Z,17Z)/20:4(5Z,8Z,11Z,14Z)-OH(16R)); PC(20:4(8Z,11Z,14Z,17Z)/20:4(5Z,8Z,11Z,14Z)-OH(17)); PC(20:4(8Z,11Z,14Z,17Z)/20:4(5Z,8Z,11Z,14Z)-OH(18R)); PC(20:4(8Z,11Z,14Z,17Z)/20:4(5Z,8Z,11Z,14Z)-OH(19S)); PC(20:4(8Z,11Z,14Z,17Z)/20:4(5Z,8Z,11Z,14Z)-OH(20)); PC(20:4(8Z,11Z,14Z,17Z)/20:4(6E,8Z,11Z,13E)-2OH(5S,15S)); PC(20:4(8Z,11Z,14Z,17Z)/20:4(6E,8Z,11Z,14Z)+=O(5)); PC(20:4(8Z,11Z,14Z,17Z)/20:4(6E,8Z,11Z,14Z)-OH(5S)); PC(20:4(8Z,11Z,14Z,17Z)/20:4(6Z,8E,10E,14Z)-2OH(5S,12R)); PC(20:4(8Z,11Z,14Z,17Z)/20:4(7E,9E,11Z,13E)-3OH(5S,6R,15S)); PC(20:4(8Z,11Z,14Z,17Z)/20:4(8Z,11Z,14Z,17Z)-2OH(5S,6R)); PC(20:4(8Z,11Z,14Z,17Z)/20:5(5Z,8Z,10E,14Z,17Z)-OH(12)); PC(20:4(8Z,11Z,14Z,17Z)/20:5(5Z,8Z,11Z,14Z,16E)-OH(18)); PC(20:4(8Z,11Z,14Z,17Z)/20:5(5Z,8Z,11Z,14Z,16E)-OH(18R)); PC(20:4(8Z,11Z,14Z,17Z)/20:5(6E,8Z,11Z,14Z,17Z)-OH(5)); PC(20:4(8Z,11Z,14Z,17Z)/20:5(7Z,9Z,11E,13E,17Z)-3OH(5,6,15)); PC(20:4(8Z,11Z,14Z,17Z)/22:5(4Z,7Z,10Z,13Z,19Z)-O(16,17)); PC(20:4(8Z,11Z,14Z,17Z)/22:6(4Z,7Z,10Z,12E,16Z,19Z)-OH(14)); PC(20:4(8Z,11Z,14Z,17Z)/22:6(4Z,7Z,10Z,13E,15E,19Z)-OH(17)); PC(20:4(8Z,11Z,14Z,17Z)/22:6(4Z,7Z,11E,13Z,15E,19Z)-2OH(10S,17)); PC(20:4(8Z,11Z,14Z,17Z)/22:6(4Z,8Z,10Z,13Z,16Z,19Z)-OH(7)); PC(20:4(8Z,11Z,14Z,17Z)/22:6(5Z,7Z,10Z,13Z,16Z,19Z)-OH(4)); PC(20:4(8Z,11Z,14Z,17Z)/22:6(5Z,8E,10Z,13Z,15E,19Z)-2OH(7S, 17S)); PC(20:4(8Z,11Z,14Z,17Z)/5-iso PGF2VI); PC(20:4(8Z,11Z,14Z,17Z)/6 keto-PGF1alpha); PC(20:4(8Z,11Z,14Z,17Z)/LTE4); PC(20:4(8Z,11Z,14Z,17Z)/PGD1); PC(20:4(8Z,11Z,14Z,17Z)/PGD2); PC(20:4(8Z,11Z,14Z,17Z)/PGE1); PC(20:4(8Z,11Z,14Z,17Z)/PGE2); PC(20:4(8Z,11Z,14Z,17Z)/PGF1alpha); PC(20:4(8Z,11Z,14Z,17Z)/PGF2alpha); PC(20:4(8Z,11Z,14Z,17Z)/PGJ2); PC(20:4(8Z,11Z,14Z,17Z)/TXB2); PC(20:5(5Z,8Z,10E,14Z,17Z)-OH(12)/14:0); PC(20:5(5Z,8Z,10E,14Z,17Z)-OH(12)/14:1(9Z)); PC(20:5(5Z,8Z,10E,14Z,17Z)-OH(12)/15:0); PC(20:5(5Z,8Z,10E,14Z,17Z)-OH(12)/16:0); PC(20:5(5Z,8Z,10E,14Z,17Z)-OH(12)/16:1(9Z)); PC(20:5(5Z,8Z,10E,14Z,17Z)-OH(12)/17:0); PC(20:5(5Z,8Z,10E,14Z,17Z)-OH(12)/18:0); PC(20:5(5Z,8Z,10E,14Z,17Z)-OH(12)/18:1(11Z)); PC(20:5(5Z,8Z,10E,14Z,17Z)-OH(12)/18:1(9Z)); PC(20:5(5Z,8Z,10E,14Z,17Z)-OH(12)/18:2(9Z,12Z)); PC(20:5(5Z,8Z,10E,14Z,17Z)-OH(12)/18:3(6Z,9Z,12Z)); PC(20:5(5Z,8Z,10E,14Z,17Z)-OH(12)/18:3(9Z,12Z,15Z)); PC(20:5(5Z,8Z,10E,14Z,17Z)-OH(12)/18:4(6Z,9Z,12Z,15Z)); PC(20:5(5Z,8Z,10E,14Z,17Z)-OH(12)/20:0); PC(20:5(5Z,8Z,10E,14Z,17Z)-OH(12)/20:1(11Z)); PC(20:5(5Z,8Z,10E,14Z,17Z)-OH(12)/20:2(11Z,14Z)); PC(20:5(5Z,8Z,10E,14Z,17Z)-OH(12)/20:3(5Z,8Z,11Z)); PC(20:5(5Z,8Z,10E,14Z,17Z)-OH(12)/20:3(8Z,11Z,14Z)); PC(20:5(5Z,8Z,10E,14Z,17Z)-OH(12)/20:4(5Z,8Z,11Z,14Z)); PC(20:5(5Z,8Z,10E,14Z,17Z)-OH(12)/20:4(8Z,11Z,14Z,17Z)); PC(20:5(5Z,8Z,10E,14Z,17Z)-OH(12)/20:5(5Z,8Z,11Z,14Z,17Z)); PC(20:5(5Z,8Z,10E,14Z,17Z)-OH(12)/22:0); PC(20:5(5Z,8Z,10E,14Z,17Z)-OH(12)/22:1(13Z)); PC(20:5(5Z,8Z,10E,14Z,17Z)-OH(12)/22:2(13Z,16Z)); PC(20:5(5Z,8Z,10E,14Z,17Z)-OH(12)/22:3(10Z,13Z,16Z)); PC(20:5(5Z,8Z,10E,14Z,17Z)-OH(12)/22:4(7Z,10Z,13Z,16Z)); PC(20:5(5Z,8Z,10E,14Z,17Z)-OH(12)/22:5(4Z,7Z,10Z,13Z,16Z)); PC(20:5(5Z,8Z,10E,14Z,17Z)-OH(12)/22:5(7Z,10Z,13Z,16Z,19Z)); PC(20:5(5Z,8Z,10E,14Z,17Z)-OH(12)/22:6(4Z,7Z,10Z,13Z,16Z,19Z)); PC(20:5(5Z,8Z,10E,14Z,17Z)-OH(12)/24:0); PC(20:5(5Z,8Z,10E,14Z,17Z)-OH(12)/24:1(15Z)); PC(20:5(5Z,8Z,10E,14Z,17Z)-OH(12)/2:0); PC(20:5(5Z,8Z,10E,14Z,17Z)-OH(12)/DiMe(11,3)); PC(20:5(5Z,8Z,10E,14Z,17Z)-OH(12)/DiMe(11,5)); PC(20:5(5Z,8Z,10E,14Z,17Z)-OH(12)/DiMe(13,5)); PC(20:5(5Z,8Z,10E,14Z,17Z)-OH(12)/DiMe(9,3)); PC(20:5(5Z,8Z,10E,14Z,17Z)-OH(12)/DiMe(9,5)); PC(20:5(5Z,8Z,10E,14Z,17Z)-OH(12)/P-16:0); PC(20:5(5Z,8Z,10E,14Z,17Z)-OH(12)/P-18:0); PC(20:5(5Z,8Z,10E,14Z,17Z)-OH(12)/P-18:1(11Z)); PC(20:5(5Z,8Z,10E,14Z,17Z)-OH(12)/P-18:1(9Z)); PC(20:5(5Z,8Z,11Z,14Z,16E)-OH(18)/14:0); PC(20:5(5Z,8Z,11Z,14Z,16E)-OH(18)/14:1(9Z)); PC(20:5(5Z,8Z,11Z,14Z,16E)-OH(18)/15:0); PC(20:5(5Z,8Z,11Z,14Z,16E)-OH(18)/16:0); PC(20:5(5Z,8Z,11Z,14Z,16E)-OH(18)/16:1(9Z)); PC(20:5(5Z,8Z,11Z,14Z,16E)-OH(18)/17:0); PC(20:5(5Z,8Z,11Z,14Z,16E)-OH(18)/18:0)

Protein: 1-phosphatidylinositol 4,5-bisphosphate phosphodiesterase delta-3 (gene PLCD3, UniProt Q8N3E9, HMDBP04457, locus 17q21.31); also called PLC-delta-3, Phosphoinositide phospholipase C-delta-3, Phospholipase C-delta-3 (part 8 of 23)